AGORA2 Escherichia coli DEC10E: Cholesterol metabolism
Organism: Escherichia coli DEC10E
4 reactions and 3 genes.

reaction | equation | compartment | EC | gene rule | PMID
Dimethylallyltranstransferase | Dimethylallyl diphosphate + Isopentenyl diphosphate => Geranyl diphosphate + Diphosphate | cytosol | 2.5.1.1 | unknown genes and BE83_RS06740 and BE83_RS21215 | -
Geranyltranstransferase | Geranyl diphosphate + Isopentenyl diphosphate => Farnesyl diphosphate + Diphosphate | cytosol | 2.5.1.10 | unknown genes and BE83_RS06740 and BE83_RS21215) or BE83_RS21215 | -
Farnesyltranstransferase | Farnesyl diphosphate + Isopentenyl diphosphate => 2-trans,6-trans,10-trans-geranylgeranyl diphosphate(3-) + Diphosphate | cytosol | 2.5.1.29 | BE83_RS06740 | -
Farnesyltranstransferase (Trans, Trans, Cis-Geranylgeranyl Diphosphate-Generating) | Farnesyl diphosphate + Isopentenyl diphosphate => Diphosphate + trans,trans,cis-Geranylgeranyl diphosphate | cytosol | 2.5.1.- | BE83_RS22455 | -